"Energy Metabolism" in an organism or community that the file does not name
Subsystem of GEM-iWP2 (zhanglab/GEM-iWP2), a genome-scale metabolic model of an organism or community that the file does not name. It holds 36 reactions and 85 genes.

- Arsenate + 2 Reduced glutathione + 2 H+ => arsenite + Oxidized glutathione + H2O in the cytosol. arsenate reductase (glutaredoxin) (EC 1.20.4.1), encoded by sps_RS03080 and sps_RS02560.
- ADP [cytosol] + 3 H+ [periplasm] + Phosphate [cytosol] <=> ATP [cytosol] + 2 H+ [cytosol] + H2O [cytosol]. ATP synthase (four protons for one ATP) (EC 3.6.3.14), encoded by sps_RS27880 and sps_RS27885 and sps_RS27875 and sps_RS27870 and sps_RS27865 and sps_RS27860 and sps_RS27855 and sps_RS27850 and sps_RS27845.
- 2 H+ [cytosol] + 0.5 O2 [cytosol] + Ubiquinol-8 [cytosol] => 2 H+ [periplasm] + H2O [cytosol] + Ubiquinone-8 [cytosol]. cytochrome oxidase bd (ubiquinol-8: 2 protons) (EC 1.10.3.10), encoded by sps_RS18835 and sps_RS18840.
- 4 H+ [cytosol] + 0.5 O2 [cytosol] + Ubiquinol-8 [cytosol] => 4 H+ [periplasm] + H2O [cytosol] + Ubiquinone-8 [cytosol]. cytochrome bo3 ubiquinol oxidase (EC 1.10.3.10), encoded by sps_RS00035 and sps_RS27805 and sps_RS27790 and sps_RS27795 and sps_RS27800.
- ferrodoxin (reduced form 4:2) + H+ + Nicotinamide adenine dinucleotide phosphate <=> ferrodoxin (oxidized form 4:2) + Nicotinamide adenine dinucleotide phosphate - reduced in the cytosol. ferredoxin-NADP reductase (EC 1.18.1.2), encoded by sps_RS03820 and sps_RS22515.
- 2 Reduced glutathione + Hydrogen peroxide => Oxidized glutathione + 2 H2O in the cytosol. glutathione peroxidase (EC 1.11.1.9), encoded by sps_RS11315.
- 5 H+ [cytosol] + Nicotinamide adenine dinucleotide - reduced [cytosol] + Ubiquinone-8 [cytosol] => 4 H+ [periplasm] + Nicotinamide adenine dinucleotide [cytosol] + Ubiquinol-8 [cytosol]. NADH dehydrogenase (ubiquinone-8 and 4 protons), encoded by sps_RS17545 and sps_RS17540 and (sps_RS02430 or sps_RS02420) and sps_RS17530 and sps_RS17525 and sps_RS17520 and sps_RS17515 and sps_RS17510 and sps_RS17505 and sps_RS17500 and sps_RS17495 and sps_RS17490 and sps_RS17485.
- H+ + Nicotinamide adenine dinucleotide - reduced + Ubiquinone-8 => Nicotinamide adenine dinucleotide + Ubiquinol-8 in the cytosol. NADH dehydrogenase (ubiquinone-8 ) (EC 1.6.99.3), encoded by sps_RS06415.
- 5 H+ + 3 Nicotinamide adenine dinucleotide - reduced + Nitrite => 2 H2O + 3 Nicotinamide adenine dinucleotide + Ammonium in the cytosol. ammonium-hydroxide:NAD+ oxidoreductase, encoded by sps_RS07800 and sps_RS07795.
- 5 H+ + 3 Nicotinamide adenine dinucleotide phosphate - reduced + Nitrite => 2 H2O + 3 Nicotinamide adenine dinucleotide phosphate + Ammonium in the cytosol. ammonium-hydroxide:NADP+ oxidoreductase, encoded by sps_RS07800 and sps_RS07795.
- Nicotinamide adenine dinucleotide - reduced + 2 Nitric oxide + 2 O2 => H+ + Nicotinamide adenine dinucleotide + 2 Nitrate in the cytosol. nitric oxide dioxygenase (EC 1.14.12.17), encoded by sps_RS13200.
- Nicotinamide adenine dinucleotide phosphate - reduced + 2 Nitric oxide + 2 O2 => H+ + Nicotinamide adenine dinucleotide phosphate + 2 Nitrate in the cytosol. nitric oxide dioxygenase (EC 1.14.12.17), encoded by sps_RS13200.
- 2 H+ [periplasm] + Nicotinamide adenine dinucleotide - reduced [cytosol] + Nicotinamide adenine dinucleotide phosphate [cytosol] => 2 H+ [cytosol] + Nicotinamide adenine dinucleotide [cytosol] + Nicotinamide adenine dinucleotide phosphate - reduced [cytosol]. NAD(P) transhydrogenase (EC 1.6.1.2), encoded by sps_RS16885 and sps_RS16890.
- Nicotinamide adenine dinucleotide + Nicotinamide adenine dinucleotide phosphate - reduced => Nicotinamide adenine dinucleotide - reduced + Nicotinamide adenine dinucleotide phosphate in the cytosol. NAD transhydrogenase (EC 1.6.1.2), encoded by sps_RS16885 and sps_RS16890.
- H+ [periplasm] + Trimethylamine N-oxide [periplasm] + Ubiquinol-8 [cytosol] => H2O [periplasm] + Trimethylamine [periplasm] + Ubiquinone-8 [cytosol]. Trimethylamine N-oxide reductase (ubiquinol 8) (EC 1.7.2.3), encoded by sps_RS01395 or sps_RS06195.
- H+ + Nicotinamide adenine dinucleotide phosphate - reduced + Oxidized thioredoxin => Nicotinamide adenine dinucleotide phosphate + Reduced thioredoxin in the cytosol. thioredoxin reductase (NADPH) (EC 1.8.1.9), encoded by sps_RS05305.
- H+ [cytosol] + 2 Sodium [cytosol] + Nicotinamide adenine dinucleotide - reduced [cytosol] + Ubiquinone-8 [cytosol] => 2 Sodium [periplasm] + Nicotinamide adenine dinucleotide [cytosol] + Ubiquinol-8 [cytosol]. NADH-Ubiquinone Oxidoreductase (Na+ translocating), encoded by (sps_RS11110 and sps_RS11115 and sps_RS11120 and sps_RS11105 and sps_RS11125 and sps_RS11130) or (sps_RS21225 and sps_RS21205 and sps_RS21210 and sps_RS21200 and sps_RS21220 and sps_RS21215).
- 2 Ferrocytochrome c [cytosol] + 2 H+ [periplasm] + Hydrogen peroxide [periplasm] => 2 Ferricytochrome c [cytosol] + 2 H2O [periplasm]. cytochrome-c peroxidase (EC 1.11.1.5), encoded by sps_RS24825 or sps_RS07025.
- 2 Ferricytochrome c [cytosol] + 2 H+ [cytosol] + Ubiquinol-8 [cytosol] => 2 Ferrocytochrome c [cytosol] + 4 H+ [periplasm] + Ubiquinone-8 [cytosol]. cytochrome-c reductase (ubiquinol8: 4 protons translocated) (EC 1.10.2.2), encoded by sps_RS24985 and sps_RS24980 and sps_RS24990.
- 2 Ferrocytochrome c [cytosol] + 4 H+ [cytosol] + 0.5 O2 [cytosol] => 2 Ferricytochrome c [cytosol] + 2 H+ [periplasm] + H2O [cytosol]. cytochrome-c oxidase (2 protons translocated) and swp_2572) (EC 1.9.3.1), encoded by (sps_RS04560 and sps_RS04555 and sps_RS04550 and sps_RS04545) or (sps_RS01300 and sps_RS01295 and sps_RS01285).
- Dimethyl sulfoxide [extracellular space] + Menaquinol 7 [cytosol] => Dimethyl sulfide [extracellular space] + H2O [extracellular space] + Menaquinone 7 [cytosol]. Dimethyl sulfoxide reductase (Menaquinol 7) and swp_0725 and swp_0727 and swp_0728)) (EC 1.8.5.3), encoded by sps_RS06195.
- Formate [periplasm] + 2 H+ [cytosol] + Menaquinone 7 [cytosol] => CO2 [periplasm] + H+ [periplasm] + Menaquinol 7 [cytosol]. Formate Dehydrogenase (menaquinone-7: 1 protons) (EC 1.2.2.1), encoded by (sps_RS27195 and sps_RS27165 and sps_RS27160 and sps_RS27155) or (sps_RS27195 and sps_RS27120 and sps_RS27130 and sps_RS27125).
- Fumarate + Menaquinol 7 => Menaquinone 7 + Succinate in the cytosol. succinate dehydrogenase (menaquinol 7:0 proton) (EC 1.3.5.1), encoded by sps_RS15145 and sps_RS15140 and sps_RS15130 and sps_RS15135.
- sn-Glycerol 3-phosphate + Menaquinone 7 => Dihydroxyacetone phosphate + Menaquinol 7 in the cytosol. glycerol-3-phosphate dehydrogenase (menaquinone 7) (EC 1.1.5.3), encoded by sps_RS24175.
- Fumarate [periplasm] + Menaquinol 7 [cytosol] => Menaquinone 7 [cytosol] + Succinate [periplasm]. succinate dehydrogenase (menaquinol 7:0 proton) (EC 1.3.5.4), encoded by sps_RS24315 and sps_RS01395.
- 5 H+ [cytosol] + Menaquinone 7 [cytosol] + Nicotinamide adenine dinucleotide - reduced [cytosol] => 4 H+ [periplasm] + Menaquinol 7 [cytosol] + Nicotinamide adenine dinucleotide [cytosol]. NADH dehydrogenase (menaquinone-7 and 4 protons), encoded by sps_RS17545 and sps_RS17540 and (sps_RS02430 or sps_RS02420) and sps_RS17530 and sps_RS17525 and sps_RS17520 and sps_RS17515 and sps_RS17510 and sps_RS17505 and sps_RS17500 and sps_RS17495 and sps_RS17490 and sps_RS17485.
- Menaquinol 7 [cytosol] + Nitrate [periplasm] => H2O [periplasm] + Menaquinone 7 [cytosol] + Nitrite [periplasm]. nitrate reductase (EC 1.7.7.2), encoded by sps_RS06195 and ((sps_RS06200 and sps_RS06205) or (sps_RS14140 and sps_RS14135)).
- H+ + Menaquinone 7 + Nicotinamide adenine dinucleotide - reduced => Menaquinol 7 + Nicotinamide adenine dinucleotide in the cytosol. NADH dehydrogenase (Menaquinone 7 & no proton) (EC 1.6.99.3), encoded by sps_RS06415.
- Dimethyl sulfoxide [extracellular space] + methymenaquinol 7 [cytosol] => Dimethyl sulfide [extracellular space] + H2O [extracellular space] + methylmenaquinone 7 [cytosol]. Dimethyl sulfoxide reductase (methylmenaquinol 7) and swp_0725 and swp_0727 and swp_0728)) (EC 1.8.5.3), encoded by sps_RS06195.
- Formate [periplasm] + 2 H+ [cytosol] + methylmenaquinone 7 [cytosol] => CO2 [periplasm] + H+ [periplasm] + methymenaquinol 7 [cytosol]. Formate Dehydrogenase (methylmenaquinone-7: 1 protons) (EC 1.2.2.1), encoded by (sps_RS27195 and sps_RS27165 and sps_RS27160 and sps_RS27155) or (sps_RS27195 and sps_RS27120 and sps_RS27130 and sps_RS27125).
- Fumarate + methymenaquinol 7 => methylmenaquinone 7 + Succinate in the cytosol. succinate dehydrogenase (methylmenaquinol 7: 0proton) (EC 1.3.5.1), encoded by sps_RS15145 and sps_RS15140 and sps_RS15130 and sps_RS15135.
- sn-Glycerol 3-phosphate + methylmenaquinone 7 => Dihydroxyacetone phosphate + methymenaquinol 7 in the cytosol. glycerol-3-phosphate dehydrogenase (methylmenaquinone 7) (EC 1.1.5.3), encoded by sps_RS24175.
- Fumarate [periplasm] + methymenaquinol 7 [cytosol] => methylmenaquinone 7 [cytosol] + Succinate [periplasm]. succinate dehydrogenase (methylmenaquinol 7: 0proton) (EC 1.3.5.4), encoded by sps_RS24315 and sps_RS01395.
- H+ + methylmenaquinone 7 + Nicotinamide adenine dinucleotide - reduced => methymenaquinol 7 + Nicotinamide adenine dinucleotide in the cytosol. NADH dehydrogenase (methylmenaquinone7 & no proton) (EC 1.6.99.3), encoded by sps_RS06415.
- methymenaquinol 7 [cytosol] + Nitrate [periplasm] => H2O [periplasm] + methylmenaquinone 7 [cytosol] + Nitrite [periplasm]. nitrate reductase (methylmenaquinone-7) (EC 1.7.7.2), encoded by sps_RS06195 and ((sps_RS06200 and sps_RS06205) or (sps_RS14140 and sps_RS14135)).
- 5 H+ [cytosol] + methylmenaquinone 7 [cytosol] + Nicotinamide adenine dinucleotide - reduced [cytosol] => 4 H+ [periplasm] + methymenaquinol 7 [cytosol] + Nicotinamide adenine dinucleotide [cytosol]. NADH dehydrogenase (methylmenaquinone-7 and 4 protons) (EC 1.6.5.3), encoded by sps_RS17545 and sps_RS17540 and (sps_RS02430 or sps_RS02420) and sps_RS17530 and sps_RS17525 and sps_RS17520 and sps_RS17515 and sps_RS17510 and sps_RS17505 and sps_RS17500 and sps_RS17495 and sps_RS17490 and sps_RS17485.

Genes: sps_RS03080, sps_RS02560, sps_RS27880, sps_RS27885, sps_RS27875, sps_RS27870, sps_RS27865, sps_RS27860, sps_RS27855, sps_RS27850, sps_RS27845, sps_RS24825, sps_RS07025, sps_RS04560, sps_RS04555, sps_RS04550, sps_RS04545, sps_RS01300, sps_RS01295, sps_RS01285, sps_RS24985, sps_RS24980, sps_RS24990, sps_RS18835, sps_RS18840, sps_RS00035, sps_RS27805, sps_RS27790, sps_RS27795, sps_RS27800, sps_RS06195, sps_RS27195, sps_RS27165, sps_RS27160, sps_RS27155, sps_RS27120, sps_RS27130, sps_RS27125, sps_RS03820, sps_RS22515, sps_RS15145, sps_RS15140, sps_RS15130, sps_RS15135, sps_RS24315, sps_RS01395, sps_RS24175, sps_RS11315, sps_RS17545, sps_RS17540, sps_RS02430, sps_RS02420, sps_RS17530, sps_RS17525, sps_RS17520, sps_RS17515, sps_RS17510, sps_RS17505, sps_RS17500, sps_RS17495, sps_RS17490, sps_RS17485, sps_RS06415, sps_RS07800, sps_RS07795, sps_RS13200, sps_RS06200, sps_RS06205, sps_RS14140, sps_RS14135, sps_RS16885, sps_RS16890, sps_RS05305, sps_RS11110, sps_RS11115, sps_RS11120, sps_RS11105, sps_RS11125, sps_RS11130, sps_RS21225, sps_RS21205, sps_RS21210, sps_RS21200, sps_RS21220, sps_RS21215